Pathway: Degradation of aromatic compounds - Leisingera methylohalidivorans
KEGG pathway lmd01220
Organism: Leisingera methylohalidivorans (Prokaryotes > Bacteria > Alphaproteobacteria > Leisingera)
Derived from the reference map by orthology, which does not show that the pathway is active here.
Only part of this genome's gene assignments is listed here.
Class: Pathway map

Catechol ortho-cleavage, catechol => 3-oxoadipate (module M00568, partly present)
1. Catechol => cis,cis-Muconate. Reaction R00817.
2. cis,cis-Muconate <=> (S)-5-Oxo-2,5-dihydrofuran-2-acetate (R06989, EC 5.5.1.1). Catalysed by muconate cycloisomerase: METH_13390.
3. (S)-5-Oxo-2,5-dihydrofuran-2-acetate => 2-Oxo-2,3-dihydrofuran-5-acetate. Reaction R06990.
4. 2-Oxo-2,3-dihydrofuran-5-acetate => 3-Oxoadipate. 2-Oxo-2,3-dihydrofuran-5-acetate + H2O <=> 3-Oxoadipate (R02991, EC 3.1.1.24). Catalysed by 3-oxoadipate enol-lactonase: METH_02140.

Further reactions
  2-Hydroxymuconate <=> gamma-Oxalocrotonate (R03966, EC 5.3.2.6). Catalysed by 4-oxalocrotonate tautomerase: METH_16325, METH_17335.
  2-Hydroxy-5-methyl-cis,cis-muconate <=> 2-Oxo-5-methyl-cis-muconate (R05389, EC 5.3.2.6). Catalysed by 4-oxalocrotonate tautomerase: METH_16325, METH_17335.
  trans-Cinnamate => cis-3-(3-Carboxyethenyl)-3,5-cyclohexadiene-1,2-diol. trans-Cinnamate + Oxygen + NADH + H+ <=> cis-3-(3-Carboxyethenyl)-3,5-cyclohexadiene-1,2-diol + NAD+ (R06783, EC 1.14.12.19). Catalysed by 3-phenylpropionate/trans-cinnamate dioxygenase ferredoxin reductase component: METH_15100.
  trans-3-Hydroxycinnamate => trans-2,3-Dihydroxycinnamate. trans-3-Hydroxycinnamate + Oxygen + NADH + H+ <=> trans-2,3-Dihydroxycinnamate + H2O + NAD+ (R06787, EC 1.14.13.127). Catalysed by 3-(3-hydroxy-phenyl)propionate hydroxylase: METH_00430.
  2-Hydroxy-5-carboxymethylmuconate semialdehyde => 5-Carboxymethyl-2-hydroxymuconate. 2-Hydroxy-5-carboxymethylmuconate semialdehyde + NAD+ + H2O <=> 5-Carboxymethyl-2-hydroxymuconate + NADH + H+ (R04418, EC 1.2.1.60). Catalysed by 5-carboxymethyl-2-hydroxymuconic-semialdehyde dehydrogenase: METH_18565.
  5-Carboxymethyl-2-hydroxymuconate <=> 5-Carboxy-2-oxohept-3-enedioate (R04379, EC 5.3.3.10). Catalysed by 5-carboxymethyl-2-hydroxymuconate isomerase: METH_18560.
  3-Methyl-cis,cis-hexadienedioate <=> 3-Methylmuconolactone (R09229, EC 5.5.1.1). Catalysed by muconate cycloisomerase: METH_13390.
  3,4-Dihydroxybenzoate => 3-Carboxy-cis,cis-muconate. 3,4-Dihydroxybenzoate + Oxygen <=> 3-Carboxy-cis,cis-muconate (R01631, EC 1.13.11.3). Catalysed by protocatechuate 3,4-dioxygenase, alpha subunit: METH_14465; protocatechuate 3,4-dioxygenase, beta subunit: METH_14460.
  3-Carboxy-cis,cis-muconate => 2-Carboxy-2,5-dihydro-5-oxofuran-2-acetate. 2-Carboxy-2,5-dihydro-5-oxofuran-2-acetate <=> 3-Carboxy-cis,cis-muconate (R03307, EC 5.5.1.2). Catalysed by 3-carboxy-cis,cis-muconate cycloisomerase: METH_02130.
  2-Carboxy-2,5-dihydro-5-oxofuran-2-acetate => 2-Oxo-2,3-dihydrofuran-5-acetate. 2-Carboxy-2,5-dihydro-5-oxofuran-2-acetate <=> 2-Oxo-2,3-dihydrofuran-5-acetate + CO2 (R03470, EC 4.1.1.44). Catalysed by 4-carboxymuconolactone decarboxylase: METH_03755, METH_12090, METH_12095, METH_14455.
  4-Hydroxybenzoate => 3,4-Dihydroxybenzoate. 4-Hydroxybenzoate + Oxygen + NADPH + H+ <=> 3,4-Dihydroxybenzoate + NADP+ + H2O (R01298, EC 1.14.13.2). Catalysed by p-hydroxybenzoate 3-monooxygenase: METH_02830.
  epsilon-Caprolactone => 6-Hydroxyhexanoic acid. epsilon-Caprolactone + H2O <=> 6-Hydroxyhexanoic acid (R03751, EC 3.1.1.83). Catalysed by epsilon-lactone hydrolase: METH_01625.
  (4R,7R)-4-Isopropenyl-7-methyl-2-oxo-oxepanone => (3R)-6-Hydroxy-3-isopropenyl-heptanoate. (4R,7R)-4-Isopropenyl-7-methyl-2-oxo-oxepanone + H2O <=> (3R)-6-Hydroxy-3-isopropenyl-heptanoate (R06390, EC 3.1.1.83). Catalysed by epsilon-lactone hydrolase: METH_01625.
  3-(3-Hydroxyphenyl)propanoic acid => 3-(2,3-Dihydroxyphenyl)propanoate. 3-(3-Hydroxyphenyl)propanoic acid + Oxygen + NADH + H+ <=> 3-(2,3-Dihydroxyphenyl)propanoate + H2O + NAD+ (R06786, EC 1.14.13.127). Catalysed by 3-(3-hydroxy-phenyl)propionate hydroxylase: METH_00430.
  Phenylpropanoate => cis-3-(Carboxy-ethyl)-3,5-cyclo-hexadiene-1,2-diol. Phenylpropanoate + Oxygen + NADH + H+ <=> cis-3-(Carboxy-ethyl)-3,5-cyclo-hexadiene-1,2-diol + NAD+ (R06782, EC 1.14.12.19). Catalysed by 3-phenylpropionate/trans-cinnamate dioxygenase ferredoxin reductase component: METH_15100.
  1-Hydroxymethylnaphthalene => 1-Naphthaldehyde. 1-Hydroxymethylnaphthalene + NAD+ <=> 1-Naphthaldehyde + NADH + H+ (R06917, EC 1.1.1.1). Catalysed by S-(hydroxymethyl)glutathione dehydrogenase / alcohol dehydrogenase: METH_02120, METH_14485.
  (2-Naphthyl)methanol => 2-Naphthaldehyde. (2-Naphthyl)methanol + NAD+ <=> 2-Naphthaldehyde + NADH + H+ (R06927, EC 1.1.1.1). Catalysed by S-(hydroxymethyl)glutathione dehydrogenase / alcohol dehydrogenase: METH_02120, METH_14485.
